Cardiolipin Biosynthesis CL(15:0/18:1(11Z)/20:1(11Z)/20:4(5Z,8Z,11Z,14Z)) (SMP0098090, PW099113)

Organism: Drosophila melanogaster
Category: Metabolite Pathway / Metabolic

Description
Cardiolipin (CL) is an important component of the inner mitochondrial membrane where it constitutes about 20% of the total lipid composition. It is essential for the optimal function of numerous enzymes that are involved in mitochondrial energy metabolism (Wikipedia). Cardiolipin biosynthesis occurs mainly in the mitochondria, but there also exists an alternative synthesis route for CDP-diacylglycerol that takes place in the endoplasmic reticulum. This second route may supplement this pathway. All membrane-localized enzymes are coloured dark green in the image. First, dihydroxyacetone phosphate (or glycerone phosphate) from glycolysis is used by the cytosolic enzyme glycerol-3-phosphate dehydrogenase [NAD(+)] to synthesize sn-glycerol 3-phosphate. Second, the mitochondrial outer membrane enzyme glycerol-3-phosphate acyltransferase esterifies an acyl-group to the sn-1 position of sn-glycerol 3-phosphate to form 1-acyl-sn-glycerol 3-phosphate (lysophosphatidic acid or LPA). Third, the enzyme 1-acyl-sn-glycerol-3-phosphate acyltransferase converts LPA into phosphatidic acid (PA or 1,2-diacyl-sn-glycerol 3-phosphate) by esterifying an acyl-group to the sn-2 position of the glycerol backbone. PA is then transferred to the inner mitochondrial membrane to continue cardiolipin synthesis. Fourth, magnesium-dependent phosphatidate cytidylyltransferase catalyzes the conversion of PA into CDP-diacylglycerol. Fifth, CDP-diacylglycerol--glycerol-3-phosphate 3-phosphatidyltransferase synthesizes phosphatidylglycerophosphate (PGP). Sixth, phosphatidylglycerophosphatase and protein-tyrosine phosphatase dephosphorylates PGP to form phosphatidylglycerol (PG). Last, cardiolipin synthase catalyzes the synthesis of cardiolipin by transferring a phosphatidyl group from a second CDP-diacylglycerol to PG. It requires a divalent metal cation cofactor.

Proteins
Phosphatidate cytidylyltransferase (CdsA-RA, B6IDT4); BcDNA.GH07066 (mino, Q9Y137); 1-acyl-sn-glycerol-3-phosphate acyltransferase (Agpat1, Q9VYJ4); Glycerol-3-phosphate dehydrogenase [NAD(+)], cytoplasmic (Gpdh, Q9VML0); CDP-diacylglycerol--glycerol-3-phosphate 3-phosphatidyltransferase (PL D, Q9VE36); Phosphatidylglycerophosphatase and protein-tyrosine phosphatase 1 (PTPMT1, Q9VCI6); Probable cardiolipin synthase (CMP-forming) (CLS, Q9VBN4)

Metabolites
CDP-DG(15:0/18:1(11Z)); CDP-DG(20:1(11Z)/20:4(5Z,8Z,11Z,14Z)); CL(15:0/18:1(11Z)/20:1(11Z)/20:4(5Z,8Z,11Z,14Z)); Coenzyme A; Cytidine monophosphate; Cytidine triphosphate; Dihydroxyacetone phosphate; Glycerol 3-phosphate; Hydrogen Ion; LPA(15:0/0:0); NAD; NADH; PA(15:0/18:1(11Z)); PG(15:0/18:1(11Z)); PGP(15:0/18:1(11Z)); Pentadecanoyl-CoA; Phosphate; Pyrophosphate; Water; cis-Vaccenoyl-CoA

Steps
1. NADH + Dihydroxyacetone phosphate + Hydrogen Ion => NAD + Glycerol 3-phosphate; catalyst: Glycerol-3-phosphate dehydrogenase [NAD(+)], cytoplasmic (Gpdh)
2. Pentadecanoyl-CoA + Glycerol 3-phosphate => Coenzyme A + LPA(15:0/0:0); catalyst: BcDNA.GH07066 (mino)
3. LPA(15:0/0:0) + cis-Vaccenoyl-CoA => Coenzyme A + PA(15:0/18:1(11Z)); catalyst: 1-acyl-sn-glycerol-3-phosphate acyltransferase (Agpat1)
4. Transport: PA(15:0/18:1(11Z)) [Mitochondrial Outer Membrane] => PA(15:0/18:1(11Z)) [Mitochondrial Inner Membrane]
5. Cytidine triphosphate + PA(15:0/18:1(11Z)) => Pyrophosphate + CDP-DG(15:0/18:1(11Z)); catalyst: Phosphatidate cytidylyltransferase (CdsA-RA); EC 2.7.7.41
6. Glycerol 3-phosphate + CDP-DG(15:0/18:1(11Z)) => Cytidine monophosphate + PGP(15:0/18:1(11Z)); catalyst: CDP-diacylglycerol--glycerol-3-phosphate 3-phosphatidyltransferase (PL D); EC 2.7.8.5
7. Water + PGP(15:0/18:1(11Z)) => PG(15:0/18:1(11Z)) + Phosphate; catalyst: Phosphatidylglycerophosphatase and protein-tyrosine phosphatase 1 (PTPMT1)
8. PG(15:0/18:1(11Z)) + CDP-DG(20:1(11Z)/20:4(5Z,8Z,11Z,14Z)) => Cytidine monophosphate + CL(15:0/18:1(11Z)/20:1(11Z)/20:4(5Z,8Z,11Z,14Z)); catalyst: Probable cardiolipin synthase (CMP-forming) (CLS)

Linked pathways
Glycolysis via Dihydroxyacetone phosphate

References
PMID 21676256, PMID 22409430, PMID 21985965, PMID 10731132, PMID 12537568, PMID 12537572